Path2Models BMID000000141646: Glycerolipid metabolism
Organism: Petrotoga mobilis (strain DSM 10674 / SJ95)
9 reactions and 15 genes.
The model assigns no subsystems; reactions are grouped by the KEGG pathway of their KEGG reaction, so a group may be only a fragment of its pathway. Arrows are two-way because the pipeline did not curate directions.

- 3-[alpha-D-galactosyl-(1->6)-beta-D-galactosyl]-1,2-diacyl-sn-glycerol + H2O ⇌ D-galactopyranose + 1,2-diacyl-3-beta-D-galactosyl-sn-glycerol in the intracellular. Digalactosyl-diacylglycerol galactohydrolase (EC 3.2.1.22), encoded by Pmob_0127 or Pmob_0825 or Pmob_0853.
- H2O + a triacylglycerol ⇌ H(+) + 1,2-diacyl-sn-glycerol + fatty acid anion in the intracellular. triacylglycerol acylhydrolase (EC 3.1.1.3, 3.1.1.34, 3.1.1.79), encoded by MetaCyc_GH51_1429_MONOMER.
- H(+) + a 1,2-diacylglycerol-3-phosphate + ADP ⇌ ATP + 1,2-diacyl-sn-glycerol in the intracellular. ATP:1,2-diacylglycerol 3-phosphotransferase (EC 2.7.1.107), encoded by Pmob_0201 or MetaCyc_GH51_203_MONOMER or MetaCyc_GH51_742_MONOMER.
- 1,2-diacyl-sn-glycerol + phosphate ⇌ a 1,2-diacylglycerol-3-phosphate + H2O in the intracellular. 1,2-diacyl-sn-glycerol 3-phosphate phosphohydrolase (EC 3.1.3.4, 3.1.3.81), encoded by Pmob_0201.
- a 1,2-diacylglycerol-3-phosphate + CoA ⇌ 1-acyl-sn-glycerol 3-phosphate + acyl-CoA in the intracellular. acyl-CoA:1-acyl-sn-glycerol-3-phosphate 2-O-acyltransferase (EC 2.3.1.51), encoded by Pmob_0186 or MetaCyc_GH51_187_MONOMER.
- CoA + 1-acyl-sn-glycerol 3-phosphate ⇌ acyl-CoA + sn-glycerol 3-phosphate(2-) in the intracellular. acyl-CoA:sn-glycerol-3-phosphate 1-O-acyltransferase (EC 2.3.1.15), encoded by Pmob_1616 or Pmob_1845 or MetaCyc_GH51_1895_MONOMER.
- H(+) + sn-glycerol 3-phosphate(2-) + ADP ⇌ ATP + alditol in the intracellular. ATP:glycerol 3-phosphotransferase (EC 2.7.1.30), encoded by Pmob_0284 or MetaCyc_GH51_289_MONOMER.
- H2O + sn-glycerol 3-phosphate(2-) ⇌ alditol + phosphate in the intracellular. sn-glycerol-3-phosphate phosphohydrolase (EC 3.1.3.21), encoded by Pmob_0284.
- H2O + a monoacylglycerol ⇌ H(+) + fatty acid anion + alditol in the intracellular. 1-acylglycerol acylhydrolase (EC 3.1.1.23, 3.1.1.79), encoded by MetaCyc_GH51_119_MONOMER.